485.9947 (emmamglass/PATHGENN): Valine, leucine and isoleucine biosynthesis
Organism: Neisseria gonorrhoeae
17 reactions and 12 genes.
The model file names no subsystems; reactions are grouped by the subsystem or pathway that their identifiers have in BiGG, VMH, KEGG or MetaCyc, so a group may be only a fragment of its pathway.
Identifiers like ngo:NGO0677 are KEGG genes, often of other species, which seem to stand in for this genome's matching genes.

1. Isopropylmalate Isomerase (rxn33015_c), EC 4.2.1.33
   3-Isopropylmalate ⇌ 2-Isopropylmaleate + H2O  (cytosol)
   Genes: ngo:NGO0677 or ngk:NGK_1227

2. Isopropylmalate Isomerase (rxn27543_c), EC 4.2.1.33
   2-Isopropylmalate ⇌ H2O + 2-Isopropylmaleate  (cytosol)
   Genes: ngo:NGO0677 or ngk:NGK_1227

3. (R)-2-Methylmalate Hydro-Lyase (rxn32196_c), EC 4.2.1.35
   D-Citramalate ⇌ H2O + Citraconate  (cytosol)
   Genes: ngo:NGO0677 or ngk:NGK_1227

4. 2-methylmaleate hydratase (rxn33387_c)
   Citraconate + H2O ⇌ D-erythro-3-Methylmalate  (cytosol)
   Genes: ngo:NGO0677 or ngk:NGK_1227

5. (2R,3S)-3-methylmalate:NAD+ oxidoreductase (rxn32091_c), EC 1.1.1.85
   NAD + D-erythro-3-Methylmalate → NADH + CO2 + 2-Oxobutyrate  (cytosol)
   Genes: ngo:NGO0674

6. Acetolactate Synthase (rxn27667_c), EC 2.2.1.6
   Pyruvate + H+ + 2-Oxobutyrate ⇌ CO2 + 2-Aceto-2-hydroxybutanoate  (cytosol)
   Genes: ngo:NGO1236 or rub:GBA63_11955 or nme:NMB1576

7. (S)-2-Aceto-2-hydroxybutanoate:NADP+ oxidoreductase (isomerizing) (rxn32798_c), EC 1.1.1.86, 5.4.99.3
   2-Aceto-2-hydroxybutanoate ⇌ (R)-3-Hydroxy-3-methyl-2-oxopentanoate  (cytosol)
   Genes: ngo:NGO1233

8. (R)-2,3-Dihydroxy-3-methylpentanoate:NADP+ oxidoreductase (rxn31982_c), EC 1.1.1.86
   NADP + 2,3-Dihydroxy-3-methylvalerate ⇌ NADPH + H+ + (R)-3-Hydroxy-3-methyl-2-oxopentanoate  (cytosol)
   Genes: ngo:NGO1233

9. Dihydroxy-Acid Dehydratase (rxn27818_c), EC 4.2.1.9
   2,3-Dihydroxy-3-methylvalerate → 3MOP + H2O  (cytosol)
   Genes: ngo:NGO0809

10. (S)-2-acetolactate pyruvate-lyase (carboxylating) (rxn30334_c), EC 2.2.1.6, 4.1.3.18
   2 Pyruvate + H+ → CO2 + (2S)-2-hydroxy-2-methyl-3-oxobutanoate  (cytosol)
   Genes: ngo:NGO1236 or rub:GBA63_11955 or nme:NMB1576

11. (R)-2,3-Dihydroxy-3-methylbutanoate:NADP+ oxidoreductase (isomerizing) (rxn35351_c), EC 1.1.1.86
   NADPH + H+ + (2S)-2-hydroxy-2-methyl-3-oxobutanoate ⇌ NADP + (2R)-2,3-dihydroxy-3-methylbutanoate  (cytosol)
   Genes: ngo:NGO1233

12. (R)-2,3-Dihydroxy-3-methylbutanoate hydro-lyase (rxn35527_c), EC 4.2.1.9
   (2R)-2,3-dihydroxy-3-methylbutanoate → 3-Methyl-2-oxobutanoate + H2O  (cytosol)
   Genes: ngo:NGO0809

13. 2-Isopropylmalate Synthase (rxn30151_c), EC 2.3.3.13, 4.1.3.12
   H2O + Acetyl-CoA + 3-Methyl-2-oxobutanoate → CoA + H+ + 2-Isopropylmalate  (cytosol)
   Genes: ngk:NGK_0960

14. Valine--Pyruvate Aminotransferase (rxn29946_c), EC 2.6.1.66
   Pyruvate + L-Valine ⇌ L-Alanine + 3-Methyl-2-oxobutanoate  (cytosol)
   Genes: ngk:NGK_0738 or ngo:NGO0082 or lhk:LHK_02491

15. (S)-2-Acetolactate methylmutase (rxn32500_c), EC 1.1.1.86, 5.4.99.3
   (2S)-2-hydroxy-2-methyl-3-oxobutanoate ⇌ 2-Oxo-3-hydroxyisovalerate  (cytosol)
   Genes: ngo:NGO1233

16. (R)-2,3-Dihydroxy-3-methylbutanoate:NADP+ oxidoreductase (rxn31783_c), EC 1.1.1.86
   NADP + 2,3-Dihydroxy-isovalerate ⇌ NADPH + H+ + 2-Oxo-3-hydroxyisovalerate  (cytosol)
   Genes: ngo:NGO1233

17. (2R,3S)-3-isopropylmalate:NAD+ oxidoreductase (rxn37956_c), EC 1.1.1.85
   NAD + 3-Isopropylmalate ⇌ 2-isopropyl-3-oxosuccinate + NADH + H+  (cytosol)
   Genes: ngo:NGO0674